One subsystem of Lactobacillus brevis strain D6 (Tjmoutinho/Lactobacillus), a genome-scale metabolic model of Levilactobacillus brevis: 8 reactions and 6 genes.
The model file names no subsystems; reactions are grouped by the subsystem or pathway that their identifiers have in BiGG, VMH, KEGG or MetaCyc, so a group may be only a fragment of its pathway.

1. D-ribulose 5-phosphate formate-lyase (L-3,4-dihydroxybutan-2-one 4-phosphate-forming), EC 4.1.99.12
   D-Ribulose5-phosphate => Formate + H+ + 3-4-dihydroxy-2-butanone4-phosphate  (cytosol)
   Genes: 1580__SBML_DOT@SBML_DOT__peg_._769 and 1580__SBML_DOT@SBML_DOT__peg_._769

2. 5-amino-6-(D-ribitylamino)uracil butanedionetransferase, EC 2.5.1.78
   4--1-D-Ribitylamino-5-aminouracil + 3-4-dihydroxy-2-butanone4-phosphate <=> 2 H2O + Phosphate + H+ + 6-7-Dimethyl-8--1-D-ribityllumazine  (cytosol)
   Genes: 1580__SBML_DOT@SBML_DOT__peg_._770

3. 6,7-Dimethyl-8-(1-D-ribityl)lumazine:6,7-dimethyl-8-(1-D-ribityl)lumazine 2,3-butanediyltransferase, EC 2.5.1.9
   H+ + 2 6-7-Dimethyl-8--1-D-ribityllumazine => Riboflavin + 4--1-D-Ribitylamino-5-aminouracil  (cytosol)
   Genes: 1580__SBML_DOT@SBML_DOT__peg_._768

4. ATP:riboflavin 5'-phosphotransferase, EC 2.7.1.26
   ATP + Riboflavin <=> ADP + FMN + H+  (cytosol)
   Genes: 1580__SBML_DOT@SBML_DOT__peg_._608 and 1580__SBML_DOT@SBML_DOT__peg_._608

5. ATP:FMN adenylyltransferase, EC 2.7.7.2
   ATP + FMN => PPi + FAD  (cytosol)
   Genes: 1580__SBML_DOT@SBML_DOT__peg_._608 and 1580__SBML_DOT@SBML_DOT__peg_._608

6. GTP 7,8-8,9-dihydrolase (diphosphate-forming), EC 3.5.4.25
   3 H2O + GTP => PPi + Formate + 3 H+ + 2,5-Diamino-6-(5'-phosphoribosylamino)-4-pyrimidineone  (cytosol)
   Genes: 1580__SBML_DOT@SBML_DOT__peg_._769

7. 2,5-Diamino-6-hydroxy-4-(5-phosphoribosylamino)-pyrimidine 2-aminohydrolase, EC 3.5.4.26
   H2O + H+ + 2,5-Diamino-6-(5'-phosphoribosylamino)-4-pyrimidineone => NH3 + 5-Amino-6--5-phosphoribosylaminouracil  (cytosol)
   Genes: (1580__SBML_DOT@SBML_DOT__peg_._767 and 1580__SBML_DOT@SBML_DOT__peg_._767) or 1580__SBML_DOT@SBML_DOT__peg_._150

8. 5-amino-6-(5-phosphoribitylamino)uracil:NADP+ 1'-oxidoreductase, EC 1.1.1.193
   NADP + 5-Amino-6--5-phosphoribitylaminouracil <=> NADPH + H+ + 5-Amino-6--5-phosphoribosylaminouracil  (cytosol)
   Genes: 1580__SBML_DOT@SBML_DOT__peg_._767 or 1580__SBML_DOT@SBML_DOT__peg_._767

Genes: 1580__SBML_DOT@SBML_DOT__peg_._769, 1580__SBML_DOT@SBML_DOT__peg_._608, 1580__SBML_DOT@SBML_DOT__peg_._770, 1580__SBML_DOT@SBML_DOT__peg_._768, 1580__SBML_DOT@SBML_DOT__peg_._767, 1580__SBML_DOT@SBML_DOT__peg_._150

Subsystem: Riboflavin metabolism